Cardiolipin Biosynthesis CL(20:3(11Z,14Z,17Z)/20:2(11Z,14Z)/22:5(7Z,10Z,13Z,16Z,19Z)/16:0) (SMP0246951)

Organism: Homo sapiens
Category: Metabolite Pathway / Metabolic

Summary
Cardiolipin (CL) is an important component of the inner mitochondrial membrane where it constitutes about 20% of the total lipid composition. It is essential for the optimal function of numerous enzymes that are involved in mitochondrial energy metabolism (Wikipedia). Cardiolipin biosynthesis occurs mainly in the mitochondria, but there also exists an alternative synthesis route for CDP-diacylglycerol that takes place in the endoplasmic reticulum. This second route may supplement this pathway. All membrane-localized enzymes are coloured dark green in the image. First, dihydroxyacetone phosphate (or glycerone phosphate) from glycolysis is used by the cytosolic enzyme glycerol-3-phosphate dehydrogenase [NAD(+)] to synthesize sn-glycerol 3-phosphate. Second, the mitochondrial outer membrane enzyme glycerol-3-phosphate acyltransferase esterifies an acyl-group to the sn-1 position of sn-glycerol 3-phosphate to form 1-acyl-sn-glycerol 3-phosphate (lysophosphatidic acid or LPA). Third, the enzyme 1-acyl-sn-glycerol-3-phosphate acyltransferase converts LPA into phosphatidic acid (PA or 1,2-diacyl-sn-glycerol 3-phosphate) by esterifying an acyl-group to the sn-2 position of the glycerol backbone. PA is then transferred to the inner mitochondrial membrane to continue cardiolipin synthesis. Fourth, magnesium-dependent phosphatidate cytidylyltransferase catalyzes the conversion of PA into CDP-diacylglycerol. Fifth, CDP-diacylglycerol--glycerol-3-phosphate 3-phosphatidyltransferase synthesizes phosphatidylglycerophosphate (PGP). Sixth, phosphatidylglycerophosphatase and protein-tyrosine phosphatase dephosphorylates PGP to form phosphatidylglycerol (PG). Last, cardiolipin synthase catalyzes the synthesis of cardiolipin by transferring a phosphatidyl group from a second CDP-diacylglycerol to PG. It requires a divalent metal cation cofactor.

Proteins
Glycerol-3-phosphate dehydrogenase [NAD(+)], cytoplasmic (GPD1, P21695); 1-Acyl-sn-glycerol-3-phosphate acyltransferase epsilon (AGPAT5, Q9NUQ2); Phosphatidate cytidylyltransferase 2 (CDS2, O95674); CDP-diacylglycerol--glycerol-3-phosphate 3-phosphatidyltransferase, mitochondrial (PGS1, Q32NB8); Phosphatidylglycerophosphatase and protein-tyrosine phosphatase 1 (PTPMT1, Q8WUK0); Cardiolipin synthase (CRLS1, Q9UJA2); Glycerol-3-phosphate acyltransferase

Genes in the diagram
GPAM

Metabolites
CDP-DG(22:5(7Z,10Z,13Z,16Z,19Z)/16:0); Coenzyme A; Cytidine monophosphate; Cytidine triphosphate; Dihydroxyacetone phosphate; Eicosadienoyl-CoA; Eicosatrienoyl-CoA; Glycerol 3-phosphate; Hydrogen Ion; NAD; NADH; PG(16:0/16:0); Phosphate; Pyrophosphate; Water

Reactions among these elements
1. Dihydroxyacetone phosphate + NADH => Glycerol 3-phosphate + NAD; enzyme: Glycerol-3-phosphate dehydrogenase [NAD(+)], cytoplasmic (GPD1)

References
PMID 16678169, PMID 21173190, PMID 22409430, PMID 18238778, PMID 16460752, PMID 24549054, PMID 7772607, PMID 14702039, PMID 17974005